Lysine biosynthesis in Gardnerella vaginalis
Subsystem of 2702.487 (emmamglass/bacterialvaginosis_interactions), a genome-scale metabolic model of Gardnerella vaginalis. It holds 4 reactions and 8 genes.
The model file names no subsystems; reactions are grouped by the subsystem or pathway that their identifiers have in BiGG, VMH, KEGG or MetaCyc, so a group may be only a fragment of its pathway.
Gene identifiers with a prefix, such as smur:BWP33_05770, appear to be sequence matches in KEGG and can belong to other species.

reaction | equation | compartment | EC | gene rule | PMID
Udp-N-Acetylmuramoyl-L-Alanyl-D-Glutamate:(L)-Meso-2,6-Diaminoheptanedioate Gamma-Ligase (Adp-Forming) | meso-2,6-Diaminopimelate + UDP-N-acetylmuramoyl-L-alanyl-D-glutamate + ATP → UDP-N-acetylmuramoyl-L-alanyl-D-gamma-glutamyl-meso-2-6-diaminopimelate + ADP + Phosphate + H+ | cytosol | 6.3.2.13 | smur:BWP33_05770 or sclf:BB341_21610 or blo:BL1356 or mfi:DSM1535_2423 | -
UDP-N-acetylmuramoyl-L-alanyl-D-glutamyl-meso-2,6-diaminopimeloyl-D-alanyl-D-alanine synthetase | ATP + Ala-Ala + UDP-N-acetylmuramoyl-L-alanyl-D-gamma-glutamyl-meso-2-6-diaminopimelate ⇌ UDP-N-acetylmuramoyl-L-alanyl-D-glutamyl-6-carboxy-L-lysyl-D-alanyl- D-alanine + ADP + Phosphate + H+ | cytosol | 6.3.2.10, 6.3.2.15 | gva:HMPREF0424_1105 or slac:SKTS_14590 | -
N-Succinyl-LL-2,6-diaminoheptanedioate amidohydrolase | N-Succinyl-L-2,6-diaminopimelate + H2O ⇌ Succinate + LL-2,6-Diaminopimelate | cytosol | 3.5.1.18 | smn:SMA_1759 | -
Acetyl-L,L-diaminopimelate aminotransferase | N-acetyl-LL-2,6-diaminopimelate + 2-Oxoglutarate ⇌ L-2-Acetamido-6-oxopimelate + L-Glutamate | cytosol | 2.6.1.- | ppy:PPE_03297 | -

Genes: smur:BWP33_05770, sclf:BB341_21610, blo:BL1356, mfi:DSM1535_2423, smn:SMA_1759, ppy:PPE_03297, gva:HMPREF0424_1105, slac:SKTS_14590